Biopterin metabolism in Homo sapiens
Subsystem of genericHuman2 (SysBioChalmers/LiverCellMetabolismSimulation), a genome-scale metabolic model of Homo sapiens. It holds 26 reactions and 10 genes.

1. HMR_4160, EC 3.5.4.16
   GTP + H2O => 6-[(1S,2R)-1,2-dihydroxy-3-triphosphooxypropyl]-7,8-dihydropterin + formate  (cytosol)
   Genes: GCH1

2. HMR_4163, EC 4.2.3.12
   6-[(1S,2R)-1,2-dihydroxy-3-triphosphooxypropyl]-7,8-dihydropterin => 6-pyruvoyltetrahydropterin + triphosphate  (cytosol)
   Genes: PTS

3. HMR_4165, EC 1.1.1.153
   6-pyruvoyltetrahydropterin + 2 H+ + 2 NADPH <=> 2 NADP+ + tetrahydrobiopterin  (cytosol)
   Genes: SPR

4. HMR_4166, EC 1.1.1.153, 1.1.1.220
   6-pyruvoyltetrahydropterin + H+ + NADPH => 6-lactoyl-5,6,7,8-tetrahydropterin + NADP+  (cytosol)
   Genes: SPR

5. HMR_4167, EC 1.1.1.153
   6-lactoyl-5,6,7,8-tetrahydropterin + H+ + NADPH => NADP+ + tetrahydrobiopterin  (cytosol)
   Genes: SPR

6. 2-Amino-4-Hydroxy-6- (Erythro-1, 2, 3-Trihydroxypropyl) Dihydropteridine Triphosphate Phosphohydrolase (Alkaline Optimum) (HMR_4816), EC 3.1.3.1
   6-[(1S,2R)-1,2-dihydroxy-3-triphosphooxypropyl]-7,8-dihydropterin + 3 H2O => dihydroneopterin + 3 Pi  (cytosol)
   Genes: ALPL or ALPP or ALPG or ALPI

7. HMR_4817, EC 3.5.4.16
   2,5-diamino-6-(5-triphosphoryl-3,4-trihydroxy-2-oxopentyl)-amino-4-oxopyrimidine <=> 6-[(1S,2R)-1,2-dihydroxy-3-triphosphooxypropyl]-7,8-dihydropterin + H2O  (cytosol)
   Genes: GCH1

8. HMR_4833, EC 3.5.4.16
   2,5-diaminopyrimidine nucleoside triphosphate + formate <=> formamidopyrimidine nucleoside triphosphate + H2O  (cytosol)
   Genes: GCH1

9. HMR_4162, EC 3.5.4.16
   GTP + H2O => 6-[(1S,2R)-1,2-dihydroxy-3-triphosphooxypropyl]-7,8-dihydropterin + formate  (nucleus)
   Genes: GCH1

10. HMR_4818, EC 3.5.4.16
   2,5-diamino-6-(5-triphosphoryl-3,4-trihydroxy-2-oxopentyl)-amino-4-oxopyrimidine <=> 6-[(1S,2R)-1,2-dihydroxy-3-triphosphooxypropyl]-7,8-dihydropterin + H2O  (nucleus)
   Genes: GCH1

11. HMR_8738, EC 4.2.3.12
   6-[(1S,2R)-1,2-dihydroxy-3-triphosphooxypropyl]-7,8-dihydropterin => 6-pyruvoyltetrahydropterin + triphosphate  (nucleus)
   Genes: PTS

12. HMR_8739, EC 1.1.1.153
   6-pyruvoyltetrahydropterin + 2 H+ + 2 NADPH => 2 NADP+ + tetrahydrobiopterin  (nucleus)
   Genes: SPR

13. HMR_4834, EC 3.5.4.16
   2,5-diaminopyrimidine nucleoside triphosphate + formate <=> formamidopyrimidine nucleoside triphosphate + H2O  (nucleus)
   Genes: GCH1

14. HMR_4169, EC 3.5.4.16
   GTP + H2O => formamidopyrimidine nucleoside triphosphate  (cytosol)
   Genes: GCH1

15. HMR_4170, EC 3.5.4.16
   GTP + H2O => formamidopyrimidine nucleoside triphosphate  (nucleus)
   Genes: GCH1

16. HMR_4539, EC 4.2.1.96
   4alpha-hydroxytetrahydrobiopterin <=> H2O + O2-4a-cyclic-tetrahydrobiopterin  (cytosol)
   Genes: PCBD2 or PCBD1

17. HMR_4541, EC 4.2.1.96
   O2-4a-cyclic-tetrahydrobiopterin <=> quinonoid dihydrobiopterin  (cytosol)
   Genes: PCBD2 or PCBD1

18. HMR_4543, EC 4.2.1.96
   4alpha-hydroxytetrahydrobiopterin <=> H2O + quinonoid dihydrobiopterin  (cytosol)
   Genes: PCBD2 or PCBD1

19. HMR_4540, EC 4.2.1.96
   4alpha-hydroxytetrahydrobiopterin <=> H2O + O2-4a-cyclic-tetrahydrobiopterin  (nucleus)
   Genes: PCBD2 or PCBD1

20. HMR_4542, EC 4.2.1.96
   O2-4a-cyclic-tetrahydrobiopterin <=> quinonoid dihydrobiopterin  (nucleus)
   Genes: PCBD2 or PCBD1

21. HMR_4544, EC 4.2.1.96
   4alpha-hydroxytetrahydrobiopterin <=> H2O + quinonoid dihydrobiopterin  (nucleus)
   Genes: PCBD2 or PCBD1

22. HMR_4835, EC 3.5.4.16
   2,5-diamino-6-(5-triphosphoryl-3,4-trihydroxy-2-oxopentyl)-amino-4-oxopyrimidine <=> 2,5-diaminopyrimidine nucleoside triphosphate  (cytosol)
   Genes: GCH1

23. HMR_4836, EC 3.5.4.16
   2,5-diamino-6-(5-triphosphoryl-3,4-trihydroxy-2-oxopentyl)-amino-4-oxopyrimidine <=> 2,5-diaminopyrimidine nucleoside triphosphate  (nucleus)
   Genes: GCH1

24. HMR_8538, EC 4.2.1.96
   4alpha-hydroxytetrahydrobiopterin => dihydrobiopterin + H2O  (cytosol)
   Genes: PCBD2 or PCBD1

25. HMR_4523, EC 1.5.1.34
   dihydrobiopterin + H+ + NADPH => NADP+ + tetrahydrobiopterin  (cytosol)
   Genes: QDPR

26. HMR_8740
   5-methyl-THF + dihydrobiopterin => 5,10-methylene-THF + tetrahydrobiopterin  (cytosol)

Genes: GCH1, PTS, SPR, QDPR, PCBD2, PCBD1, ALPL, ALPP, ALPG, ALPI